Path2Models BMID000000141516: Arginine and proline metabolism
Organism: Kocuria rhizophila (strain ATCC 9341 / DSM 348 / NBRC 103217 / DC2201)
44 reactions and 68 genes.
The model assigns no subsystems; reactions are grouped by the KEGG pathway of their KEGG reaction, so a group may be only a fragment of its pathway. Arrows are two-way because the pipeline did not curate directions.

reaction | equation | compartment | EC | gene rule | PMID
2-(Nomega-L-arginino)succinate arginine-lyase (fumarate-forming) | L-argininium(1+) + fumarate(2-) <=> (N(omega)-L-arginino)succinate(1-) | intracellular | 4.3.2.1 | KRH_15480 or MetaCyc_GJ8F_1588_MONOMER | -
L-Citrulline:L-aspartate ligase (AMP-forming) | H(+) + diphosphate(3-) + AMP + (N(omega)-L-arginino)succinate(1-) <=> L-citrulline zwitterion + ATP + L-aspartate(1-) | intracellular | 6.3.4.5 | KRH_15490 or MetaCyc_GJ8F_1589_MONOMER | -
Carbamoyl-phosphate:L-ornithine carbamoyltransferase | H(+) + L-citrulline zwitterion + phosphate <=> L-ornithinium(1+) + carbamoyl phosphate(2-) | intracellular | 2.1.3.3 | KRH_15530 or MetaCyc_GJ8F_1593_MONOMER | -
N2-Acetyl-L-ornithine:L-glutamate N-acetyltransferase | L-ornithinium(1+) + N-acetyl-L-glutamate(2-) <=> N(2)-acetyl-L-ornithine zwitterion + L-glutamate | intracellular | 2.3.1.35 | KRH_15560 or MetaCyc_GJ8F_1967_MONOMER | -
N2-Acetyl-L-ornithine:2-oxoglutarate aminotransferase | 2-oxoglutarate + N(2)-acetyl-L-ornithine zwitterion <=> 2-acetamido-5-oxopentanoate + L-glutamate | intracellular | 2.6.1.11 | KRH_15540 or MetaCyc_GJ8F_1594_MONOMER | -
N-acetyl-L-glutamate-5-semialdehyde:NADP+ 5-oxidoreductase (phosphrylating) | H(+) + N-acetyl-L-gamma-glutamyl phosphate(3-) + NADPH <=> 2-acetamido-5-oxopentanoate + NADP(+) + phosphate | intracellular | 1.2.1.38 | KRH_15570 or MetaCyc_GJ8F_1597_MONOMER | -
L-Glutamate:NADP+ oxidoreductase (deaminating) | H2O + NADP(+) + L-glutamate <=> H(+) + NH4(+) + 2-oxoglutarate + NADPH | intracellular | 1.4.1.13, 1.4.1.2, 1.4.1.3, 1.4.1.4 | KRH_04830 or KRH_11830 or KRH_11840 or KRH_20080 or MetaCyc_GJ8F_493_MONOMER or MetaCyc_GJ8F_1214_MONOMER or MetaCyc_GJ8F_1215_MONOMER | -
L-glutamate:NAD+ oxidoreductase (deaminating) | H2O + NAD(+) + L-glutamate <=> H(+) + NADH(2-) + NH4(+) + 2-oxoglutarate | intracellular | 1.4.1.2, 1.4.1.3, 1.4.1.4 | KRH_20080 or KRH_04830 or KRH_11830 or KRH_11840 or MetaCyc_GJ8F_2061_MONOMER | -
(S)-1-pyrroline-5-carboxylate:NAD+ oxidoreductase | 2 H2O + (S)-1-pyrroline-5-carboxylate + NAD(+) <=> H(+) + NADH(2-) + L-glutamate | intracellular | 1.5.1.-, 1.5.1.12 | KRH_01330 | -
L-Glutamate:ammonia ligase (ADP-forming) | H(+) + L-glutamine zwitterion + ADP + phosphate <=> NH4(+) + ATP + L-glutamate | intracellular | 6.3.1.2 | KRH_00940 or KRH_10890 or KRH_14490 or KRH_19010 or MetaCyc_GJ8F_96_MONOMER or MetaCyc_GJ8F_1112_MONOMER or MetaCyc_GJ8F_1482_MONOMER | -
L-Glutamine amidohydrolase | H2O + L-glutamine zwitterion <=> NH4(+) + L-glutamate | intracellular | 1.4.1.13, 1.4.7.1, 3.5.1.2, 3.5.1.38, 4.3.3.6, 6.3.5.4, 6.3.5.5 | KRH_19010 or KRH_00940 or KRH_10890 or KRH_14490 or MetaCyc_GJ8F_115_MONOMER or MetaCyc_GJ8F_1214_MONOMER or MetaCyc_GJ8F_1215_MONOMER or MetaCyc_GJ8F_1365_MONOMER or MetaCyc_GJ8F_1366_MONOMER or MetaCyc_GJ8F_1954_MONOMER | -
(S)-1-pyrroline-5-carboxylate:NADP+ oxidoreductase | 2 H2O + (S)-1-pyrroline-5-carboxylate + NADP(+) <=> H(+) + NADPH + L-glutamate | intracellular | 1.5.1.12 | KRH_01330 or MetaCyc_GJ8F_135_MONOMER | -
acetyl-CoA:L-glutamate N-acetyltransferase | H(+) + CoA + N-acetyl-L-glutamate(2-) <=> acetyl-CoA(4-) + L-glutamate | intracellular | 2.1.4.1, 2.3.1.1 | KRH_15560 or KRH_19140 or MetaCyc_GJ8F_1967_MONOMER or MetaCyc_GJ8F_1596_MONOMER | -
L-Glutamate 5-semialdehyde:NAD+ oxidoreductase | H2O + L-glutamic 5-semialdehyde zwitterion + NAD(+) <=> 2 H(+) + NADH(2-) + L-glutamate | intracellular | 1.5.1.12 | KRH_01330 | -
ATP:L-glutamate 5-phosphotransferase | ATP + L-glutamate <=> L-gamma-glutamyl phosphate(2-) + ADP | intracellular | 2.7.2.11 | KRH_11330 or MetaCyc_GJ8F_1159_MONOMER | -
L-glutamate-5-semialdehyde:NADP+ 5-oxidoreductase (phosphorylating) | H(+) + L-gamma-glutamyl phosphate(2-) + NADPH <=> L-glutamic 5-semialdehyde zwitterion + NADP(+) + phosphate | intracellular | 1.2.1.41 | KRH_11340 or MetaCyc_GJ8F_1160_MONOMER | -
R03314 | H(+) + H2O + (S)-1-pyrroline-5-carboxylate <=> L-glutamic 5-semialdehyde zwitterion | intracellular | - | - | -
L-Proline:NADP+ 5-oxidoreductase | 2 H(+) + (S)-1-pyrroline-5-carboxylate + NADPH <=> L-proline + NADP(+) | intracellular | 1.5.1.2 | KRH_04770 or KRH_01330 or MetaCyc_GJ8F_487_MONOMER | -
trans-4-Hydroxy-L-proline:NADP+ 5-oxidoreductase | H(+) + H(+) + NADPH + 1-pyrroline-3-hydroxy-5-carboxylate <=> NADP(+) + trans-4-hydroxy-L-proline zwitterion | intracellular | 1.5.1.12, 1.5.1.2 | KRH_04770 | -
trans-4-Hydroxy-L-proline:NAD+ 5-oxidoreductase | H(+) + H(+) + NADH(2-) + 1-pyrroline-3-hydroxy-5-carboxylate <=> NAD(+) + trans-4-hydroxy-L-proline zwitterion | intracellular | 1.5.1.12, 1.5.1.2 | KRH_04770 | -
trans-4-Hydroxy-L-proline:(acceptor) oxidoreductase | H(+) + FADH2 + 1-pyrroline-3-hydroxy-5-carboxylate <=> trans-4-hydroxy-L-proline zwitterion + FAD | intracellular | 1.5.-.-, 1.5.1.12, 1.5.99.8 | KRH_04770 | -
L-Proline:NAD+ 5-oxidoreductase | H(+) + H(+) + NADH(2-) + (S)-1-pyrroline-5-carboxylate <=> L-proline + NAD(+) | intracellular | 1.5.1.2, 1.5.99.8 | KRH_04770 or KRH_01330 | -
L-1-Pyrroline-3-hydroxy-5-carboxylate:NAD+ oxidoreductase | 2 H2O + NAD(+) + 1-pyrroline-3-hydroxy-5-carboxylate <=> H(+) + NADH(2-) + 4-hydroxy-L-glutamate(1-) | intracellular | 1.5.1.-, 1.5.1.12 | KRH_01330 or MetaCyc_GJ8F_135_MONOMER | -
L-1-Pyrroline-3-hydroxy-5-carboxylate:NADP+ oxidoreductase | 2 H2O + NADP(+) + 1-pyrroline-3-hydroxy-5-carboxylate <=> H(+) + 4-hydroxy-L-glutamate(1-) + NADPH | intracellular | 1.5.1.12 | KRH_01330 | -
L-erythro-4-Hydroxyglutamate:NAD+ oxidoreductase | H2O + L-4-hydroxyglutamate semialdehyde + NAD(+) <=> 2 H(+) + NADH(2-) + 4-hydroxy-L-glutamate(1-) | intracellular | 1.5.1.12, 1.5.99.8 | KRH_01330 | -
4-aminobutanal:NAD+ 1-oxidoreductase | H2O + 4-ammoniobutanal + NAD(+) <=> 2 H(+) + NADH(2-) + 4-aminobutanoate | intracellular | 1.2.1.-, 1.2.1.19, 1.2.1.3 | KRH_00960 or KRH_16890 | -
4-Aminobutyraldehyde:NAD+ oxidoreductase | H2O + 4-ammoniobutanal + NADP(+) <=> 2 H(+) + 4-aminobutanoate + NADPH | intracellular | 1.2.1.3 | KRH_00960 or KRH_16890 | -
4-Guanidinobutanoate amidinohydrolase | urea + 4-aminobutanoate <=> 4-guanidinobutanoic acid zwitterion + H2O | intracellular | 3.5.3.7 | MetaCyc_GJ8F_2192_MONOMER | -
4-Guanidinobutanamide amidohydrolase | H2O + 4-guanidiniumylbutanamide(1+) <=> 4-guanidinobutanoic acid zwitterion + NH4(+) | intracellular | 3.5.1.4 | MetaCyc_GJ8F_2004_MONOMER | -
Urea amidohydrolase | 2 H(+) + urea + H2O <=> CO(2) + 2 NH4(+) | intracellular | 3.5.1.5 | KRH_21710 or KRH_21720 or KRH_21730 or MetaCyc_GJ8F_2228_MONOMER or MetaCyc_GJ8F_2229_MONOMER or MetaCyc_GJ8F_2230_MONOMER | -
L-Arginine:oxygen 2-oxidoreductase (decarboxylating) | dioxygen + L-argininium(1+) <=> CO(2) + H2O + 4-guanidiniumylbutanamide(1+) | intracellular | 1.13.12.1 | - | -
L-arginine carboxy-lyase (agmatine-forming) | H(+) + L-argininium(1+) <=> CO(2) + agmatinium(2+) | intracellular | 4.1.1.19 | - | -
Agmatine amidinohydrolase | H2O + agmatinium(2+) <=> urea + putrescine | intracellular | 3.5.3.11 | KRH_21350 or MetaCyc_GJ8F_2192_MONOMER | -
Putrescine:oxygen oxidoreductase (deaminating) | NH4(+) + hydrogen peroxide + 4-ammoniobutanal <=> putrescine + H2O + dioxygen | intracellular | 1.4.3.10, 1.4.3.22, 1.4.3.6 | KRH_00860 or MetaCyc_GJ8F_88_MONOMER | -
N-Acetylputrescine:oxygen oxidoreductase(deaminating)(flavin-containing) | H(+) + NH4(+) + 4-acetamidobutanal + hydrogen peroxide <=> H(+) + N-acetylputrescinium + H2O + dioxygen | intracellular | 1.4.3.4 | KRH_17330 | -
Creatine amidinohydrolase | H2O + creatine zwitterion <=> urea + sarcosine | intracellular | 3.5.3.3 | KRH_03000 or MetaCyc_GJ8F_306_MONOMER | -
ATP:carbamate phosphotransferase | 2 H(+) + carbamoyl phosphate(2-) + ADP <=> CO(2) + NH4(+) + ATP | intracellular | 2.7.2.2 | - | -
L-ornithine ammonia-lyase (cyclizing; L-proline-forming) | L-ornithinium(1+) <=> L-proline + NH4(+) | intracellular | 4.3.1.12 | KRH_11610 | -
L-proline:(acceptor) oxidoreductase | H(+) + AH2 + (S)-1-pyrroline-5-carboxylate <=> L-proline + an oxidized electron acceptor | intracellular | 1.5.99.8 | KRH_01330 or KRH_04770 | -
N4-Acetylaminobutanal:NAD+ oxidoreductase | 2 H(+) + NADH(2-) + 4-acetamidobutanoate <=> 4-acetamidobutanal + H2O + NAD(+) | intracellular | 1.2.1.3 | KRH_00960 or KRH_16890 or MetaCyc_GJ8F_86_MONOMER or MetaCyc_GJ8F_98_MONOMER or MetaCyc_GJ8F_225_MONOMER or MetaCyc_GJ8F_2000_MONOMER or MetaCyc_GJ8F_2220_MONOMER or MetaCyc_GJ8F_2291_MONOMER or MetaCyc_GJ8F_1731_MONOMER | -
N-succinyl-L-glutamate 5-semialdehyde:NAD+ oxidoreductase | 2 H(+) + NADH(2-) + N-(3-carboxylatopropanoyl)-L-glutamate(3-) <=> N-succinyl-L-glutamic 5-semialdehyde(2-) + H2O + NAD(+) | intracellular | 1.2.1.71 | MetaCyc_GJ8F_86_MONOMER or MetaCyc_GJ8F_98_MONOMER or MetaCyc_GJ8F_225_MONOMER or MetaCyc_GJ8F_2000_MONOMER or MetaCyc_GJ8F_2220_MONOMER or MetaCyc_GJ8F_2291_MONOMER | -
N2-Acetyl-L-ornithine amidohydrolase | H2O + N(2)-acetyl-L-ornithine zwitterion <=> L-ornithinium(1+) + acetate | intracellular | 3.5.1.14, 3.5.1.16 | KRH_15560 or MetaCyc_GJ8F_616_MONOMER | -
ATP:N-acetyl-L-glutamate 5-phosphotransferase | ATP + N-acetyl-L-glutamate(2-) <=> N-acetyl-L-gamma-glutamyl phosphate(3-) + ADP | intracellular | 2.7.2.8 | KRH_15550 or MetaCyc_GJ8F_1595_MONOMER | -
Creatinine amidohydrolase | creatinine + H2O <=> creatine zwitterion | intracellular | 3.5.2.10 | - | -